KBase model GCF_000025905.1: Peptidoglycan biosynthesis
Organism: Coraliomargarita akajimensis DSM 45221
7 reactions and 4 genes.
The model file names no subsystems; reactions are grouped by the subsystem or pathway that their identifiers have in BiGG, VMH, KEGG or MetaCyc, so a group may be only a fragment of its pathway.

- H2O + Bactoprenyl diphosphate -> Phosphate + 2 H+ + Undecaprenylphosphate in the cytosol. Undecaprenyl-diphosphate phosphohydrolase (EC 3.6.1.27), encoded by CAKA_RS14690.
- Undecaprenylphosphate + UDPMurAc(oyl-L-Ala-D-gamma-Glu-L-Lys-D-Ala-D-Ala) <-> UMP + MurAc(oyl-L-Ala-D-gamma-Glu-L-Lys-D-Ala-D-Ala)-diphospho- undecaprenol in the cytosol. UDPMurAc(oyl-L-Ala-D-gamma-Glu-L-Lys-D-Ala-D-Ala):undecaprenyl-phosphate phospho-N-acetylmuramoyl-pentapeptide-transferase (EC 2.7.8.13), encoded by CAKA_RS15240.
- Undecaprenylphosphate + UDP-N-acetylmuramoyl-L-alanyl-D-glutamyl-6-carboxy-L-lysyl-D-alanyl- D-alanine <-> UMP + Undecaprenyl-diphospho-N-acetylmuramoyl-L-alanyl-D-glutamyl-meso-2-6-diaminopimeloyl-D-alanyl-D-alanine in the cytosol. UDP-N-acetylmuramoyl-L-alanyl-gamma-D-glutamyl-meso-2,6-diaminopimeloyl-D-alanyl-D-alanine:undecaprenyl-phosphate phospho-N-acetylmuramoyl-pentapeptide-transferase (EC 2.7.8.13), encoded by CAKA_RS15240.
- UDP-N-acetylglucosamine + Undecaprenyl-diphospho-N-acetylmuramoyl-L-alanyl-D-glutamyl-meso-2-6-diaminopimeloyl-D-alanyl-D-alanine <-> UDP + Undecaprenyl-diphospho-N-acetylmuramoyl--N-acetylglucosamine-L-ala-D-glu-meso-2-6-diaminopimeloyl-D-ala-D-ala in the cytosol. UDP-N-acetyl-D-glucosamine:undecaprenyl-diphospho-N-acetylmuramoyl-L-alanyl-gamma-D-glutamyl-meso-2,6-diaminopimeloyl-D-alanyl-D-alanine 4-beta-N-acetylglucosaminlytransferase (EC 2.4.1.227), encoded by CAKA_RS15260.
- ATP + NH3 + Undecaprenyl-diphospho-N-acetylmuramoyl--N-acetylglucosamine-L-ala-D-glu-meso-2-6-diaminopimeloyl-D-ala-D-ala -> ADP + Phosphate + H+ + Undecaprenyl-diphospho-N-acetylmuramoyl-(N-acetylglucosamine)-L-alanyl-D-glutaminyl-meso-2,6-diaminopimeloyl-D-alanyl-D-alanine in the cytosol. Undecaprenyl-diphospho-N-acetylmuramoyl-(N-acetylglucosamine)- (EC 6.3.1.2), encoded by CAKA_RS10295.
- UDP-N-acetylglucosamine + MurAc(oyl-L-Ala-D-gamma-Glu-L-Lys-D-Ala-D-Ala)-diphospho- undecaprenol <-> UDP + Undecaprenyl-diphospho-N-acetylmuramoyl-(N-acetylglucosamine)-L-alanyl-gamma-D-glutamyl-L-lysyl-D-alanyl-D-alanine in the cytosol. UDP-N-acetyl-D-glucosamine:N-acetyl-alpha-D-muramyl(oyl-L-Ala-gamma-D-Glu-L-Lys-D-Ala-D-Ala)-diphosphoundecaprenol 4-beta-N-acetylglucosaminlytransferase (EC 2.4.1.227), encoded by CAKA_RS15260.
- ATP + NH3 + Undecaprenyl-diphospho-N-acetylmuramoyl-(N-acetylglucosamine)-L-alanyl-gamma-D-glutamyl-L-lysyl-D-alanyl-D-alanine -> ADP + Phosphate + H+ + Undecaprenyl-diphospho-N-acetylmuramoyl-(N-acetylglucosamine)-L-alanyl-D-isoglutaminyl-L-lysyl-D-alanyl-D-alanine in the cytosol. Undecaprenyl-diphospho-N-acetylmuramoyl-(N-acetylglucosamine)-L-alanyl-gamma-D-glutamyl-L-lysyl-D-alanyl-D-alanine:ammonia ligase (ADP-forming) (EC 6.3.5.-), encoded by CAKA_RS10295.